One subsystem of 55507.0 (lanl/friendlyNets), a genome-scale metabolic model of Schwartzia succinivorans: 11 reactions and 13 genes.
The model file names no subsystems; reactions are grouped by the subsystem or pathway that their identifiers have in BiGG, VMH, KEGG or MetaCyc, so a group may be only a fragment of its pathway.

- L-Glutamate + ATP -> L-Glutamyl 5-phosphate + ADP in the cytosol. ATP:L-glutamate 5-phosphotransferase (EC 2.7.2.11), encoded by MBE6095777.1.
- NADPH + H+ + L-Glutamyl 5-phosphate -> L-Glutamate5-semialdehyde + NADP + Phosphate in the cytosol. L-glutamate-5-semialdehyde:NADP+ 5-oxidoreductase (phosphorylating) (EC 1.2.1.41), encoded by MBE6095768.1.
- L-Glutamate5-semialdehyde -> 1-Pyrroline-5-carboxylate + H2O + H+ in the cytosol. L-glutamate 5-semialdehyde dehydratase (spontaneous), no gene assigned.
- Acetyl-CoA + L-Glutamate -> N-Acetyl-L-glutamate + CoA + H+ in the cytosol. Acetyl-CoA:L-glutamate N-acetyltransferase (EC 2.3.1.1), encoded by MBE6095637.1 or MBE6094967.1.
- Ornithine + H+ -> Putrescine + CO2 in the cytosol. L-ornithine carboxy-lyase (putrescine-forming) (EC 4.1.1.17), encoded by MBE6095357.1.
- NADPH + H+ + Putrescine + L-Aspartate4-semialdehyde <-> H2O + NADP + (2S)-2-amino-5-[(3-aminopropyl)amino]pentanoate in the cytosol. carboxyspermidine:NADP+ oxidoreductase (EC 1.5.1.-, 1.5.1.43), encoded by MBE6096084.1.
- (2S)-2-amino-5-[(3-aminopropyl)amino]pentanoate + H+ -> CO2 + Spermidine in the cytosol. carboxyspermidine carboxy-lyase (spermidine-forming) (EC 4.1.1.-, 4.1.1.96), encoded by MBE6096085.1.
- 4-Guanidinobutanamide + H2O -> 4-Guanidinobutanoate + NH3 in the cytosol. 4-Guanidinobutanamide amidohydrolase (EC 3.5.1.4), encoded by MBE6095705.1.
- L-Arginine + H+ -> Agmatine + CO2 in the cytosol. L-arginine carboxy-lyase (agmatine-forming) (EC 4.1.1.19), encoded by MBE6095355.1 or MBE6095151.1.
- H2O + Agmatine -> Urea + Putrescine in the cytosol. Agmatine amidinohydrolase (EC 3.5.3.11), encoded by MBE6096081.1.
- Allophanate + H2O + 3 H+ -> 2 CO2 + 2 NH3 in the cytosol. Urea-1-carboxylate amidohydrolase (EC 3.5.1.54), encoded by MBE6094118.1 and MBE6094119.1.

Genes: MBE6095777.1, MBE6095637.1, MBE6094967.1, MBE6095357.1, MBE6095705.1, MBE6095355.1, MBE6095151.1, MBE6096081.1, MBE6095768.1, MBE6094118.1, MBE6094119.1, MBE6096085.1, MBE6096084.1

Subsystem: Arginine and proline metabolism